Valine, leucine and isoleucine biosynthesis in Spirodela polyrhiza
Subsystem of Spirodela_polyrhiza_SEED_model (dengxiao01/model_contorl), a genome-scale metabolic model of Spirodela polyrhiza. It holds 8 reactions and 7 genes.
The model file names no subsystems; reactions are grouped by the subsystem or pathway that their identifiers have in BiGG, VMH, KEGG or MetaCyc, so a group may be only a fragment of its pathway.

reaction | equation | compartment | EC | gene rule | PMID
3-Isopropylmalate hydro-lyase | 3-Isopropylmalate <-> H2O + 2-Isopropylmaleate | stroma_0 | 4.2.1.33 | Spipo11G0059400 or Spipo22G0003900 | -
2-Isopropylmalate hydro-lyase | 2-Isopropylmalate <-> H2O + 2-Isopropylmaleate | stroma_0 | 4.2.1.33 | Spipo11G0059400 or Spipo22G0003900 | -
3-Isopropylmalate:NAD+ oxidoreductase | NAD + 3-Isopropylmalate <-> NADH + H+ + 2-isopropyl-3-oxosuccinate | stroma_0 | 1.1.1.85 | Spipo5G0046100 | -
2-Oxo-4-methyl-3-carboxypentanoate decarboxylation | H+ + 2-isopropyl-3-oxosuccinate -> CO2 + 4MOP | stroma_0 | - | unknown gene | -
pyruvate 2 oxobutanoate acetaldehydetransferase decarboxylating d0 | Pyruvate + H+ + 2-Oxobutyrate -> CO2 + 2-Aceto-2-hydroxybutanoate | stroma_0 | 2.2.1.6 | Spipo4G0056300 or Spipo4G0084900 | -
pyruvate pyruvate acetaldehydetransferase decarboxylating d0 | 2 Pyruvate + H+ -> CO2 + (2S)-2-hydroxy-2-methyl-3-oxobutanoate | stroma_0 | 2.2.1.6, 4.1.3.18 | Spipo4G0056300 or Spipo4G0084900 | -
2 3 Dihydroxy 3 methylvalerate dehydratase d0 | 2,3-Dihydroxy-3-methylvalerate -> H2O + 3MOP | stroma_0 | 4.2.1.9 | Spipo0G0078700 | -
3 carboxy 3 hydroxy 4 methylpentanoate 3 methyl 2 oxobutanoate lyase CoA acetylating d0 | H2O + Acetyl-CoA + 3-Methyl-2-oxobutanoate -> CoA + H+ + 2-Isopropylmalate | stroma_0 | 2.3.3.13, 4.1.3.12 | Spipo4G0069500 | -